Arnold2014_fum2_Cold_Loopless_Rmax (HAHerrmann/FluxSamplingCol0Fum2): leucine synthesis, valine synthesis
Organism: Arabidopsis thaliana
4 reactions and 4 genes.

1. AL synthase (ALS3_h), EC 2.2.1.6
   Pyruvate + 2-(alpha-Hydroxyethyl)thiamine diphosphate → ThPP, Thiamine pyrophosphate + 2-Acetolactate  (chloroplast)
   Genes: 2*(CSR1 [AT3G48560]) Closed in the default model.

2. Ketol-acid reductoisomerase (KARI3_h), EC 1.1.1.86
   2-Acetolactate → 3-Hydroxy-3-methyl-2-oxobutanoic acid  (chloroplast)
   Genes: AT3G58610 Closed in the default model.

3. Ketol-acid reductoisomerase (KARI4_h), EC 1.1.1.86
   H+, proton + Nicotinamide adenine dinucleotide phosphate - reduced + 3-Hydroxy-3-methyl-2-oxobutanoic acid → 2,3-Dihydroxy-3-methylbutanoate + Nicotinamide adenine dinucleotide phosphate  (chloroplast)
   Genes: AT3G58610 Closed in the default model.

4. DH-acid dehydratase (DHADA2_h), EC 4.2.1.9
   2,3-Dihydroxy-3-methylbutanoate → H2O, water + 3-Methyl-2-oxobutanoate  (chloroplast)
   Genes: AT3G23940 Closed in the default model.

Genes: 2*, CSR1, AT3G58610, AT3G23940